Campylobacter_jejuni_subsp._jejuni_CF93-6_SEED_model (yw595/SEED): Formaldehyde assimilation: Ribulose monophosphate pathway
Organism: Campylobacter jejuni subsp. jejuni
4 reactions and 3 genes.

- beta-D-Glucose 6-phosphate <-> D-fructose-6-phosphate in the cytosol. beta-D-Glucose 6-phosphate ketol-isomerase (EC 5.3.1.9), encoded by peg.1588.
- D-glucose-6-phosphate <-> D-fructose-6-phosphate in the cytosol. D-Glucose-6-phosphate ketol-isomerase (EC 5.3.1.9), encoded by peg.1588.
- L-Glutamine + D-fructose-6-phosphate <-> L-Glutamate + D-Glucosamine phosphate in the cytosol. L-Glutamine:D-fructose-6-phosphate aminotransferase (hexose (EC 2.6.1.16), encoded by peg.468.
- D-fructose-1,6-bisphosphate <-> Glycerone-phosphate + Glyceraldehyde3-phosphate in the cytosol. D-Fructose-1,6-bisphosphate D-glyceraldehyde-3-phosphate-lyase (EC 4.1.2.13), encoded by peg.280.

Genes: peg.1588, peg.280, peg.468